D-sorbitol degradation I in an organism or community that the file does not name
Subsystem of 374_genome (pavan-kumar-s/community_modelling), a genome-scale metabolic model of an organism or community that the file does not name. It holds 3 reactions and 1 gene.

1. ATP:D-fructose 6-phosphotransferase, EC 2.7.1.4
   ATP + D-Fructose -> H+ + ADP + D-fructose-6-phosphate  (cytosol)
   Genes: NODE_1_655982_655146

2. ATP:D-fructose 6-phosphotransferase, EC 2.7.1.4
   ATP + D-Fructose -> H+ + ADP + 6-O-phosphonato-beta-D-fructofuranose  (cytosol)
   Genes: NODE_1_655982_655146

3. ATP:D-fructose 6-phosphotransferase, EC 2.7.1.4
   ATP + FRUCTOSE -> H+ + ADP + 6-O-phosphonato-beta-D-fructofuranose  (cytosol)
   Genes: NODE_1_655982_655146